One subsystem of SRR9220133.asm1 (Gibbons-Lab/2021_microbiome_course_data), a genome-scale metabolic model of an organism or community that the file does not name: 53 reactions and 39 genes.
The model file names no subsystems; reactions are grouped by the subsystem or pathway that their identifiers have in BiGG, VMH, KEGG or MetaCyc, so a group may be only a fragment of its pathway.

1. 3-hydroxyacyl-[acyl-carrier-protein] dehydratase (n-C8:0), EC 2.3.1.-, 2.3.1.85, 2.3.1.86, 4.2.1.58, 4.2.1.59, 4.2.1.61
   (R)-3-Hydroxyoctanoyl-[acyl-carrier protein] → H2O + Trans-Oct-2-enoyl-[acyl-carrier protein]  (cytosol)
   Genes: k141_134_22 or k141_25_81
   KEGG R04537; MetaNetX MNXR94888

2. Enoyl-[acyl-carrier-protein] reductase (NADH) (n-C8:0), EC 2.3.1.-
   H+ + NADH + Trans-Oct-2-enoyl-[acyl-carrier protein] → NAD+ + Octanoyl-ACP (n-C8:0ACP)  (cytosol)
   Genes: k141_151_53
   MetaNetX MNXR97867

3. Fatty-acyl-ACP hydrolase, EC 3.1.2.21
   H2O + Octanoyl-ACP (n-C8:0ACP) → Acyl carrier protein + H+ + Octanoate (n-C8:0)  (cytosol)
   Genes: k141_144_13
   MetaNetX MNXR99125

4. Acyl-[acyl-carrier-protein] synthetase  (n-C14:1), EC 6.2.1.20
   Acyl carrier protein + ATP + Tetradecenoate (n-C14:1) → AMP + Diphosphate + Cis-tetradec-7-enoyl-[acyl-carrier protein] (n-C14:1)  (cytosol)
   Genes: k141_44_176 or (k141_19_59 and k141_44_176)
   MetaNetX MNXR95141

5. Fatty-acyl-ACP hydrolase, EC 3.1.2.14
   H2O + Cis-tetradec-7-enoyl-[acyl-carrier protein] (n-C14:1) → Acyl carrier protein + H+ + Tetradecenoate (n-C14:1)  (cytosol)
   Genes: k141_144_13
   MetaNetX MNXR99093

6. Acyl-[acyl-carrier-protein] synthetase  (n-C16:1)
   Acyl carrier protein + ATP + Hexadecenoate (n-C16:1) → AMP + Cis-hexadec-9-enoyl-[acyl-carrier protein] (n-C16:1) + Diphosphate  (cytosol)
   Genes: k141_44_176 or (k141_19_59 and k141_44_176)
   MetaNetX MNXR95143

7. Fatty-acyl-ACP hydrolase, EC 3.1.2.14
   H2O + Cis-hexadec-9-enoyl-[acyl-carrier protein] (n-C16:1) → Acyl carrier protein + H+ + Hexadecenoate (n-C16:1)  (cytosol)
   Genes: k141_144_13
   MetaNetX MNXR99103

8. Acyl-[acyl-carrier-protein] synthetase  (n-C12:0), EC 6.2.1.
   Acyl carrier protein + ATP + Dodecanoate (n-C12:0) → AMP + Dodecanoyl-ACP (n-C12:0ACP) + Diphosphate  (cytosol)
   Genes: k141_44_176 or (k141_19_59 and k141_44_176)
   MetaNetX MNXR95146

9. Fatty-acyl-ACP hydrolase, EC 3.1.2.21
   Dodecanoyl-ACP (n-C12:0ACP) + H2O → Acyl carrier protein + Dodecanoate (n-C12:0) + H+  (cytosol)
   Genes: k141_144_13
   MetaNetX MNXR99087

10. Acyl-[acyl-carrier-protein] synthetase  (n-C8:0), EC 6.2.1.
   Acyl carrier protein + ATP + Octanoate (n-C8:0) → AMP + Octanoyl-ACP (n-C8:0ACP) + Diphosphate  (cytosol)
   Genes: k141_44_176 or (k141_19_59 and k141_44_176)
   MetaNetX MNXR95148

11. Enoyl-[acyl-carrier-protein] reductase (NADPH) (n-C8:0), EC 2.3.1.86
   H+ + NADPH + Trans-Oct-2-enoyl-[acyl-carrier protein] → NADP+ + Octanoyl-ACP (n-C8:0ACP)  (cytosol)
   Genes: k141_151_53
   MetaNetX MNXR97868

12. D-alanine-D-alanine ligase (reversible), EC 6.3.2.4
   2 D-Alanine + ATP ⇌ ADP + D-Alanyl-D-alanine + H+ + Phosphate  (cytosol)
   Genes: k141_129_12 or k141_46_47
   Rhea 11224, 11225; KEGG R01150; MetaNetX MNXR95678

13. UDP-N-acetylmuramoyl-L-alanyl-D-glutamyl-meso-2,6-diaminopimeloyl-D-alanyl-D-alanine synthetase, EC 6.3.2.10
   D-Alanyl-D-alanine + ATP + UDP-N-acetylmuramoyl-L-alanyl-D-gamma-glutamyl-meso-2,6-diaminopimelate → ADP + H+ + Phosphate + UDP-N-acetylmuramoyl-L-alanyl-D-glutamyl-meso-2,6-diaminopimeloyl-D-alanyl-D-alanine  (cytosol)
   Genes: k141_46_53
   MetaNetX MNXR105094

14. Phospho-N-acetylmuramoyl-pentapeptide-transferase (meso-2,6-diaminopimelate), EC 2.7.8.13
   Undecaprenyl phosphate + UDP-N-acetylmuramoyl-L-alanyl-D-glutamyl-meso-2,6-diaminopimeloyl-D-alanyl-D-alanine → Undecaprenyl-diphospho-N-acetylmuramoyl-L-alanyl-D-glutamyl-meso-2,6-diaminopimeloyl-D-alanyl-D-alanine + UMP  (cytosol)
   Genes: k141_46_52
   MetaNetX MNXR102373

15. UDP-N-acetylglucosamine-N-acetylmuramyl-(pentapeptide)pyrophosphoryl-undecaprenol N-acetylglucosamine transferase, EC 2.4.1.227
   UDP-N-acetyl-D-glucosamine + Undecaprenyl-diphospho-N-acetylmuramoyl-L-alanyl-D-glutamyl-meso-2,6-diaminopimeloyl-D-alanyl-D-alanine → H+ + Undecaprenyl-diphospho-N-acetylmuramoyl-(N-acetylglucosamine)-L-ala-D-glu-meso-2,6-diaminopimeloyl-D-ala-D-ala + UDP  (cytosol)
   Genes: k141_46_49
   Rhea 31227, 31228; KEGG R05032, R06174; MetaNetX MNXR139325

16. Ethanolamine ammonia-lyase, EC 4.3.1.7
   Ethanolamine → Acetaldehyde + Ammonium  (cytosol)
   Genes: k141_82_167 or (k141_82_166 and k141_82_167)
   Rhea 15313, 15314; KEGG R00749; MetaNetX MNXR97968

17. Fatty-acid-CoA ligase (decanoate transport via vectoral Co-A coupling)
   ATP [cytosol] + CoA [cytosol] + Decanoate (n-C10:0) [periplasm] + H+ [periplasm] → AMP [cytosol] + Decanoyl-CoA (n-C10:0CoA) [cytosol] + H+ [cytosol] + Diphosphate [cytosol]
   Genes: k141_154_96 or k141_68_14 or k141_82_11
   MetaNetX MNXR99142

18. Fatty-acid-CoA thioesterase (decanoate), EC 3.1.2.2
   Decanoyl-CoA (n-C10:0CoA) + H2O → CoA + Decanoate (n-C10:0) + H+  (cytosol)
   Genes: k141_144_65
   MetaNetX MNXR99127

19. Fatty-acid-CoA ligase (dodecanoate transport via vectoral Co-A coupling)
   ATP [cytosol] + CoA [cytosol] + Dodecanoate (n-C12:0) [periplasm] + H+ [periplasm] → AMP [cytosol] + Dodecanoyl-CoA (n-C12:0CoA) [cytosol] + H+ [cytosol] + Diphosphate [cytosol]
   Genes: k141_154_96 or k141_68_14 or k141_82_11
   MetaNetX MNXR99144

20. Fatty-acid-CoA thioesterase (dodecanoate), EC 3.1.2.2
   Dodecanoyl-CoA (n-C12:0CoA) + H2O → CoA + Dodecanoate (n-C12:0) + H+  (cytosol)
   Genes: k141_144_65
   MetaNetX MNXR99128

21. Fatty-acid-CoA ligase (tetradecanoate transport via vectoral Co-A coupling)
   ATP [cytosol] + CoA [cytosol] + H+ [periplasm] + Tetradecanoate (n-C14:0) [periplasm] → AMP [cytosol] + H+ [cytosol] + Diphosphate [cytosol] + Tetradecanoyl-CoA (n-C14:0CoA) [cytosol]
   Genes: k141_154_96 or k141_68_14 or k141_82_11
   MetaNetX MNXR99147

22. Fatty-acid-CoA thioesterase (tetradecanoate), EC 3.1.2.2
   H2O + Tetradecanoyl-CoA (n-C14:0CoA) → CoA + H+ + Tetradecanoate (n-C14:0)  (cytosol)
   Genes: k141_144_65
   MetaNetX MNXR99129

23. Fatty-acid-CoA ligase (tetradecenoate transport via vectoral Co-A coupling)
   ATP [cytosol] + CoA [cytosol] + H+ [periplasm] + Tetradecenoate (n-C14:1) [periplasm] → AMP [cytosol] + H+ [cytosol] + Diphosphate [cytosol] + Tetradecenoyl-CoA (n-C14:1CoA) [cytosol]
   Genes: k141_154_96 or k141_68_14 or k141_82_11
   MetaNetX MNXR99149

24. Fatty-acid-CoA thioesterase (tetradecenoate)
   H2O + Tetradecenoyl-CoA (n-C14:1CoA) → CoA + H+ + Tetradecenoate (n-C14:1)  (cytosol)
   Genes: k141_144_65
   MetaNetX MNXR99130

25. Fatty-acid-CoA ligase (hexadecanoate transport via vectoral Co-A coupling)
   ATP [cytosol] + CoA [cytosol] + H+ [periplasm] + Hexadecanoate (n-C16:0) [periplasm] → AMP [cytosol] + H+ [cytosol] + Palmitoyl-CoA (n-C16:0CoA) [cytosol] + Diphosphate [cytosol]
   Genes: k141_154_96 or k141_68_14 or k141_82_11
   Rhea 51716, 51717; MetaNetX MNXR99155

26. Fatty-acid-CoA thioesterase (hexadecanoate), EC 3.1.2.2, 3.1.2.22
   H2O + Palmitoyl-CoA (n-C16:0CoA) → CoA + H+ + Hexadecanoate (n-C16:0)  (cytosol)
   Genes: k141_144_65
   Rhea 16645, 16646; KEGG R01274; MetaNetX MNXR99131

27. Fatty-acid-CoA ligase (hexadecenoate transport via vectoral Co-A coupling)
   ATP [cytosol] + CoA [cytosol] + H+ [periplasm] + Hexadecenoate (n-C16:1) [periplasm] → AMP [cytosol] + H+ [cytosol] + Hexadecenoyl-CoA (n-C16:1CoA) [cytosol] + Diphosphate [cytosol]
   Genes: k141_154_96 or k141_68_14 or k141_82_11
   MetaNetX MNXR99158

28. Fatty-acid-CoA thioesterase (hexadecenoate)
   H2O + Hexadecenoyl-CoA (n-C16:1CoA) → CoA + H+ + Hexadecenoate (n-C16:1)  (cytosol)
   Genes: k141_144_65
   MetaNetX MNXR99132

29. Fatty-acid-CoA ligase (octadecanoate transport via vectoral Co-A coupling)
   ATP [cytosol] + CoA [cytosol] + H+ [periplasm] + Octadecanoate (n-C18:0) [periplasm] → AMP [cytosol] + H+ [cytosol] + Diphosphate [cytosol] + Stearoyl-CoA (n-C18:0CoA) [cytosol]
   Genes: k141_154_96 or k141_68_14 or k141_82_11
   Rhea 51720, 51721; MetaNetX MNXR99167

30. Fatty-acid-CoA thioesterase (octadecanoate), EC 3.1.2.2
   H2O + Stearoyl-CoA (n-C18:0CoA) → CoA + H+ + Octadecanoate (n-C18:0)  (cytosol)
   Genes: k141_144_65
   Rhea 30139, 30140; KEGG R08174; MetaNetX MNXR99133

31. Fatty-acid-CoA ligase (octadecenoate transport via vectoral Co-A coupling)
   ATP [cytosol] + CoA [cytosol] + H+ [periplasm] + Octadecenoate (n-C18:1) [periplasm] → AMP [cytosol] + H+ [cytosol] + Octadecenoyl-CoA (n-C18:1CoA) [cytosol] + Diphosphate [cytosol]
   Genes: k141_154_96 or k141_68_14 or k141_82_11
   MetaNetX MNXR99173

32. Fatty-acid-CoA thioesterase (octadecenoate)
   H2O + Octadecenoyl-CoA (n-C18:1CoA) → CoA + H+ + Octadecenoate (n-C18:1)  (cytosol)
   Genes: k141_144_65
   MetaNetX MNXR99134

33. Fatty-acid-CoA ligase (hexanoate transport via vectoral Co-A coupling)
   ATP [cytosol] + CoA [cytosol] + H+ [periplasm] + Hexanoate (n-C6:0) [periplasm] → AMP [cytosol] + H+ [cytosol] + Hexanoyl-CoA (n-C6:0CoA) [cytosol] + Diphosphate [cytosol]
   Genes: k141_154_96 or k141_68_14 or k141_82_11
   MetaNetX MNXR99204

34. Fatty-acid-CoA thioesterase (hexanoate)
   H2O + Hexanoyl-CoA (n-C6:0CoA) → CoA + H+ + Hexanoate (n-C6:0)  (cytosol)
   Genes: k141_144_65
   MetaNetX MNXR99139

35. Fatty-acid-CoA ligase (octanoate transport via vectoral Co-A coupling)
   ATP [cytosol] + CoA [cytosol] + H+ [periplasm] + Octanoate (n-C8:0) [periplasm] → AMP [cytosol] + H+ [cytosol] + Octanoyl-CoA (n-C8:0CoA) [cytosol] + Diphosphate [cytosol]
   Genes: k141_154_96 or k141_68_14 or k141_82_11
   Rhea 51824, 51825; MetaNetX MNXR99206

36. Fatty-acid-CoA thioesterase (octanoate)
   H2O + Octanoyl-CoA (n-C8:0CoA) → CoA + H+ + Octanoate (n-C8:0)  (cytosol)
   Genes: k141_144_65
   Rhea 30143, 30144; MetaNetX MNXR99140

37. Glucosamine-1-phosphate N-acetyltransferase, EC 2.3.1.157, 2.3.1.4
   Acetyl-CoA + D-Glucosamine 1-phosphate → N-Acetyl-D-glucosamine 1-phosphate + CoA + H+  (cytosol)
   Genes: k141_88_69
   MetaNetX MNXR99841

38. UDP-N-acetylglucosamine diphosphorylase, EC 2.7.7.23
   N-Acetyl-D-glucosamine 1-phosphate + H+ + UTP → Diphosphate + UDP-N-acetyl-D-glucosamine  (cytosol)
   Genes: k141_88_69
   MetaNetX MNXR105033

39. UDP-N-acetylglucosamine 1-carboxyvinyltransferase, EC 2.5.1.7
   Phosphoenolpyruvate + UDP-N-acetyl-D-glucosamine → Phosphate + UDP-N-acetyl-3-O-(1-carboxyvinyl)-D-glucosamine  (cytosol)
   Genes: k141_139_215
   Rhea 18681, 18682; KEGG R00660; MetaNetX MNXR105032

40. UDP-N-acetylenolpyruvoylglucosamine reductase, EC 1.3.1.98
   H+ + NADPH + UDP-N-acetyl-3-O-(1-carboxyvinyl)-D-glucosamine → NADP+ + UDP-N-acetylmuramate  (cytosol)
   Genes: k141_139_7 or k141_143_1
   Rhea 12248, 12249; KEGG R03192; MetaNetX MNXR141027

41. UDP-N-acetylmuramoyl-L-alanine synthetase, EC 6.3.2.8
   L-Alanine + ATP + UDP-N-acetylmuramate → ADP + H+ + Phosphate + UDP-N-acetylmuramoyl-L-alanine  (cytosol)
   Genes: k141_46_48 or k141_78_95
   Rhea 23372, 23373; KEGG R03193; MetaNetX MNXR141024

42. UDP-N-acetylmuramoyl-L-alanyl-D-glutamate synthetase, EC 6.3.2.9
   ATP + D-Glutamate + UDP-N-acetylmuramoyl-L-alanine → ADP + H+ + Phosphate + UDP-N-acetylmuramoyl-L-alanyl-D-glutamate  (cytosol)
   Genes: k141_46_51
   Rhea 16429, 16430; KEGG R02783; MetaNetX MNXR105038

43. UDP-N-acetylmuramoyl-L-alanyl-D-glutamyl-meso-2,6-diaminopimelate synthetase, EC 6.3.2.13
   Meso-2,6-Diaminoheptanedioate + ATP + UDP-N-acetylmuramoyl-L-alanyl-D-glutamate → ADP + H+ + Phosphate + UDP-N-acetylmuramoyl-L-alanyl-D-gamma-glutamyl-meso-2,6-diaminopimelate  (cytosol)
   Genes: k141_46_54
   MetaNetX MNXR105013

44. UTP-glucose-1-phosphate uridylyltransferase (irreversible), EC 2.7.7.64, 2.7.7.9
   D-Glucose 1-phosphate + H+ + UTP → Diphosphate + UDPglucose  (cytosol)
   Genes: k141_158_26 or k141_162_38
   Rhea 19889, 19890; KEGG R00289; MetaNetX MNXR143121

45. Glutamine-fructose-6-phosphate transaminase, EC 2.6.1.16
   D-Fructose 6-phosphate + L-Glutamine → D-Glucosamine 6-phosphate + L-Glutamate  (cytosol)
   Genes: k141_88_68
   MetaNetX MNXR100107

46. Phosphoglucosamine mutase, EC 5.4.2.10
   D-Glucosamine 1-phosphate ⇌ D-Glucosamine 6-phosphate  (cytosol)
   Genes: k141_139_202
   Rhea 23424, 23425; KEGG R02060; MetaNetX MNXR102526

47. Glutamate racemase, EC 5.1.1.3
   D-Glutamate ⇌ L-Glutamate  (cytosol)
   Genes: k141_8_39
   Rhea 12813, 12814; KEGG R00260; MetaNetX MNXR100288

48. Myo-inositol 1-phosphatase, EC 3.1.3.25
   H2O + 1D-myo-Inositol 1-phosphate → Myo-Inositol + Phosphate  (cytosol)
   Genes: k141_78_78 or k141_82_257
   Rhea 27670, 27671; KEGG R01185; MetaNetX MNXR101570

49. Undecaprenyl-diphosphatase
   H2O + Undecaprenyl diphosphate → H+ + Phosphate + Undecaprenyl phosphate  (cytosol)
   Genes: k141_139_90 or k141_151_64 or k141_84_135
   Rhea 17069, 17070; MetaNetX MNXR105042

50. Undecaprenyl-diphosphatase (periplasm)
   H2O + Undecaprenyl diphosphate → H+ + Phosphate + Undecaprenyl phosphate  (extracellular space)
   Genes: k141_139_90
   Rhea 17069, 17070; MetaNetX MNXR105042

51. GDP-mannose mannosyl hydrolase
   GDP-D-mannose + H2O → GDP + H+ + D-Mannose  (cytosol)
   Genes: k141_31_133
   Rhea 28102, 28103; MetaNetX MNXR100091

52. GDP-mannose phyrophosphatase, EC 3.6.1.-, 3.6.1.21
   GDP-D-mannose + H2O → GMP + 2 H+ + D-Mannose 1-phosphate  (cytosol)
   Genes: k141_82_184
   Rhea 27978, 27979; KEGG R00881; MetaNetX MNXR100092

53. Mannose-1-phosphate guanylyltransferase (GDP), EC 2.7.7.22
   GDP + H+ + D-Mannose 1-phosphate → GDP-D-mannose + Phosphate  (cytosol)
   Genes: k141_101_24 or k141_31_131
   Rhea 12905, 12906; KEGG R00883; MetaNetX MNXR101376

Genes: k141_134_22, k141_25_81, k141_44_176, k141_19_59, k141_129_12, k141_46_47, k141_151_53, k141_82_167, k141_82_166, k141_144_13, k141_144_65, k141_154_96, k141_68_14, k141_82_11, k141_88_69, k141_158_26, k141_162_38, k141_31_133, k141_82_184, k141_88_68, k141_8_39, k141_101_24, k141_31_131, k141_78_78, k141_82_257, k141_46_52, k141_139_202, k141_46_54, k141_139_215, k141_46_49, k141_46_51, k141_46_48, k141_78_95, k141_139_7, k141_143_1, k141_139_90, k141_151_64, k141_84_135, k141_46_53

Subsystem: Cell Envelope Biosynthesis